A KEGG organism pathway
Organism: Streptococcus lutetiensis (Prokaryotes > Bacteria > Bacilli > Streptococcus)
Projected from a reference pathway through KEGG orthologs, so not all of it need apply to this organism.

[Reactions]
* Hydrogen sulfide => L-Cysteine. O-Acetyl-L-serine + Hydrogen sulfide <=> L-Cysteine + Acetate (R00897, EC 2.5.1.47). Catalysed by cysteine synthase: KE3_0486.

This pathway is Sulfur cycle - Streptococcus lutetiensis.
KEGG pathway slu01320
Class: Pathway map

[Modules complete in this genome]
* Cysteine biosynthesis, serine => cysteine (M00021)
